One subsystem of AGORA2 Enterococcus faecalis T7, a genome-scale metabolic model of Enterococcus faecalis T7, version 2.01: 10 reactions and 8 genes.

- L-aspartate + ATP → 4-Phospho-L-aspartate + ADP in the cytosol. aspartate kinase, irreversible, encoded by 1169254.3.320.peg.
- L-Aspartate 4-semialdehyde + NADP+ + phosphate ⇌ 4-Phospho-L-aspartate + H+ + NADPH in the cytosol. aspartate-semialdehyde dehydrogenase (EC 1.2.1.11), encoded by 1169254.3.1480_2.peg.
- S-Aminomethyldihydrolipoylprotein + 5,6,7,8-Tetrahydrofolate → Dihydrolipolprotein + 5,10-Methylenetetrahydrofolate + Ammonium in the cytosol. glycine cleavage complex (EC 2.1.2.10), encoded by WUE_RS16725 and unknown gene.
- Dihydrolipolprotein + NAD+ → H+ + Lipoylprotein + NADH in the cytosol. glycine-cleavage complex (EC 1.8.1.4), encoded by (unknown gene and WUE_RS16725) or (unknown gene and WUE_RS16725 and unknown gene).
- L-serine + 5,6,7,8-Tetrahydrofolate ⇌ Glycine + H2O + 5,10-Methylenetetrahydrofolate in the cytosol. Glycine Hydroxymethyltransferase, Reversible (EC 2.1.2.1), encoded by 1169254.3.2505.peg.
- L-homoserine + NAD+ ⇌ L-Aspartate 4-semialdehyde + H+ + NADH in the cytosol. homoserine dehydrogenase (NADH) (EC 1.1.1.3), encoded by 1169254.3.2427.peg.
- L-homoserine + NADP+ ⇌ L-Aspartate 4-semialdehyde + H+ + NADPH in the cytosol. homoserine dehydrogenase (NADPH) (EC 1.1.1.3), encoded by 1169254.3.2427.peg.
- ATP + L-homoserine → ADP + H+ + O-phosphonato-L-homoserine(2-) in the cytosol. homoserine kinase (EC 2.7.1.39), encoded by 1169254.3.2425_6.peg.
- H2O + O-phosphonato-L-homoserine(2-) → phosphate + L-threonine in the cytosol. Threonine Synthase (EC 4.2.3.1), encoded by 1169254.3.2426.peg.
- 3-Phospho-D-glycerate + NAD+ ⇌ 3-phosphonatooxypyruvate(3-) + H+ + NADH in the cytosol. 3-Phospho-D-glycerateNAD+ 2-oxidoreductase (EC 1.1.1.95), encoded by 1169254.3.665.peg.

Subsystem: Glycine, serine, alanine, and threonine metabolism